KBase model GCF_000025265.1: Glycolysis / Gluconeogenesis
Organism: Conexibacter woesei DSM 14684
19 reactions and 59 genes.
The model file names no subsystems; reactions are grouped by the subsystem or pathway that their identifiers have in BiGG, VMH, KEGG or MetaCyc, so a group may be only a fragment of its pathway.

1. ATP:pyruvate 2-O-phosphotransferase (rxn00148_c0), EC 2.7.1.40
   ATP + Pyruvate ⇌ ADP + Phosphoenolpyruvate + H+  (cytosol)
   Genes: CWOE_RS05270

2. 2-phospho-D-glycerate hydro-lyase (phosphoenolpyruvate-forming) (rxn00459_c0), EC 4.2.1.11
   2-Phospho-D-glycerate ⇌ H2O + Phosphoenolpyruvate  (cytosol)
   Genes: CWOE_RS13740 and CWOE_RS26285 and CWOE_RS10455

3. Salicin 6-phosphate glucohydrolase (rxn03482_c0), EC 3.2.1.86
   H2O + Salicin-6P → beta-D-Glucose 6-phosphate + Saligenin  (cytosol)
   Genes: CWOE_RS27340

4. beta-D-Glucose 6-phosphate ketol-isomerase (rxn02380_c0), EC 5.3.1.9
   beta-D-Glucose 6-phosphate ⇌ D-fructose-6-phosphate  (cytosol)
   Genes: CWOE_RS23165

5. ATP:beta-D-glucose 6-phosphotransferase (rxn01169_c0), EC 2.7.1.1, 2.7.1.2
   ATP + beta-D-Glucose ⇌ ADP + H+ + beta-D-Glucose 6-phosphate  (cytosol)
   Genes: CWOE_RS25070

6. D-Glyceraldehyde-3-phosphate:NAD+ oxidoreductase(phosphorylating) (rxn00781_c0), EC 1.2.1.12, 1.2.1.59
   NAD + Phosphate + Glyceraldehyde3-phosphate ⇌ NADH + H+ + 1,3-Bisphospho-D-glycerate  (cytosol)
   Genes: CWOE_RS22750

7. ATP:3-phospho-D-glycerate 1-phosphotransferase (rxn01100_c0), EC 2.7.2.3
   ATP + 3-Phosphoglycerate ⇌ ADP + 1,3-Bisphospho-D-glycerate  (cytosol)
   Genes: CWOE_RS22745

8. GTP:oxaloacetate carboxy-lyase (adding GTP;phosphoenolpyruvate-forming) (rxn00305_c0), EC 4.1.1.32
   Oxaloacetate + GTP → CO2 + GDP + Phosphoenolpyruvate  (cytosol)
   Genes: CWOE_RS21135

9. D-glyceraldehyde-3-phosphate aldose-ketose-isomerase (rxn00747_c0), EC 5.3.1.1
   Glyceraldehyde3-phosphate ⇌ Glycerone-phosphate  (cytosol)
   Genes: CWOE_RS22740

10. Arbutin 6-phosphate glucohydrolase (rxn03481_c0), EC 3.2.1.86
   H2O + Arbutin-6P → Quinol + beta-D-Glucose 6-phosphate  (cytosol)
   Genes: CWOE_RS27340

11. 2-Phospho-D-glycerate 2,3-phosphomutase (rxn01106_c0), EC 5.4.2.1, 5.4.2.11, 5.4.2.12
   2-Phospho-D-glycerate ⇌ 3-Phosphoglycerate  (cytosol)
   Genes: CWOE_RS22735

12. Ethanol:NAD+ oxidoreductase (rxn00543_c0), EC 1.1.1.1, 1.1.1.71
   NAD + Ethanol ⇌ NADH + H+ + Acetaldehyde  (cytosol)
   Genes: CWOE_RS18165 and CWOE_RS10385 and CWOE_RS25495 and CWOE_RS26980 and CWOE_RS13600 and CWOE_RS22145

13. Acetaldehyde:NAD+ oxidoreductase (rxn00506_c0), EC 1.2.1.3, 1.2.1.5
   H2O + NAD + Acetaldehyde → NADH + Acetate + 2 H+  (cytosol)
   Genes: CWOE_RS22130 and CWOE_RS06250 and CWOE_RS19455 and CWOE_RS07105 and CWOE_RS19465 and CWOE_RS20535 and CWOE_RS20045 and CWOE_RS20295 and CWOE_RS25710 and CWOE_RS24410 and CWOE_RS05530

14. Acetate:CoA ligase (AMP-forming) (rxn00175_c0), EC 6.2.1.1
   ATP + CoA + Acetate ⇌ PPi + AMP + Acetyl-CoA + H+  (cytosol)
   Genes: CWOE_RS10535 and CWOE_RS05700 and CWOE_RS22295 and CWOE_RS05705 and CWOE_RS21205

15. acetyl-CoA:enzyme N6-(dihydrolipoyl)lysine S-acetyltransferase (rxn01871_c0), EC 2.3.1.12
   Acetyl-CoA + Dihydrolipoamide ⇌ CoA + S-Acetyldihydrolipoamide  (cytosol)
   Genes: CWOE_RS22065 and CWOE_RS03820 and CWOE_RS09690 and CWOE_RS25480 and CWOE_RS13720 and CWOE_RS13835 and CWOE_RS03350 and CWOE_RS21655 and CWOE_RS20460

16. 2-(alpha-Hydroxyethyl)thiamine diphosphate:lipoamide (rxn02342_c0), EC 1.2.4.1
   Lipoamide + 2-Hydroxyethyl-ThPP ⇌ TPP + S-Acetyldihydrolipoamide  (cytosol)
   Genes: CWOE_RS03345 or (CWOE_RS22090 and CWOE_RS26175 and CWOE_RS03725 and CWOE_RS26180 and CWOE_RS25485 and CWOE_RS25475 and CWOE_RS22095 and CWOE_RS22075 and CWOE_RS20470)

17. pyruvate:thiamin diphosphate acetaldehydetransferase (decarboxylating) (rxn00011_c0), EC 1.2.4.1, 2.2.1.6, 4.1.1.1
   Pyruvate + TPP + H+ → CO2 + 2-Hydroxyethyl-ThPP  (cytosol)
   Genes: (CWOE_RS17905 and CWOE_RS17900 and CWOE_RS16740 and CWOE_RS13315) or CWOE_RS03345 or (CWOE_RS22090 and CWOE_RS26175 and CWOE_RS03725 and CWOE_RS26180 and CWOE_RS25485 and CWOE_RS25475 and CWOE_RS22095 and CWOE_RS22075 and CWOE_RS20470)

18. D-glucose 1-epimerase (rxn01171_c0), EC 5.1.3.3
   D-Glucose ⇌ beta-D-Glucose  (cytosol)
   Genes: CWOE_RS28370

19. D-glyceraldehyde 3-phosphate:NADP+ oxidoreductase (rxn00779_c0), EC 1.2.1.9
   H2O + NADP + Glyceraldehyde3-phosphate → NADPH + 2 H+ + 3-Phosphoglycerate  (cytosol)
   Genes: CWOE_RS05280